A KEGG organism pathway
Organism: Thiocapsa sp. M50B4 (Prokaryotes > Bacteria > other Gammaproteobacteria > Thiocapsa)
The steps and any description are KEGG's general ones. This genome's genes are matched to them by orthology.

Reaction sequence 1
Step 1: Pyruvate => (S)-2-Acetolactate. (S)-2-Acetolactate + CO2 <=> 2 Pyruvate (R00226, EC 2.2.1.6). Catalysed by acetolactate synthase I/II/III large subunit: KFB96_00720, ilvB (KFB96_11110); acetolactate synthase I/III small subunit: ilvN (KFB96_00725).
Step 2: (S)-2-Acetolactate <=> 3-Hydroxy-3-methyl-2-oxobutanoic acid (R05071, EC 1.1.1.86). Catalysed by ketol-acid reductoisomerase: ilvC (KFB96_00730).
Step 3: 3-Hydroxy-3-methyl-2-oxobutanoic acid => (R)-2,3-Dihydroxy-3-methylbutanoate. (R)-2,3-Dihydroxy-3-methylbutanoate + NADP+ <=> 3-Hydroxy-3-methyl-2-oxobutanoic acid + NADPH + H+ (R04440, EC 1.1.1.86). Catalysed by ketol-acid reductoisomerase: ilvC.
  Alternative to steps 2-3: (S)-2-Acetolactate => (R)-2,3-Dihydroxy-3-methylbutanoate. (R)-2,3-Dihydroxy-3-methylbutanoate + NADP+ <=> (S)-2-Acetolactate + NADPH + H+ (R04439, EC 1.1.1.86). Catalysed by ketol-acid reductoisomerase: ilvC.
Step 4: (R)-2,3-Dihydroxy-3-methylbutanoate => 3-Methyl-2-oxobutanoic acid. (R)-2,3-Dihydroxy-3-methylbutanoate <=> 3-Methyl-2-oxobutanoic acid + H2O (R04441, EC 4.2.1.9). Catalysed by dihydroxy-acid dehydratase: ilvD (KFB96_00840).
Step 5: 3-Methyl-2-oxobutanoic acid <=> L-Valine. L-Valine + 2-Oxoglutarate <=> 3-Methyl-2-oxobutanoic acid + L-Glutamate (R01214, EC 2.6.1.42). Catalysed by branched-chain amino acid aminotransferase: KFB96_18645.
Step 6: New starting compound: 2-Oxobutanoate => (S)-2-Aceto-2-hydroxybutanoate. Pyruvate + 2-Oxobutanoate <=> (S)-2-Aceto-2-hydroxybutanoate + CO2 (R08648, EC 2.2.1.6). Catalysed by acetolactate synthase I/II/III large subunit: KFB96_00720, ilvB; acetolactate synthase I/III small subunit: ilvN.
Step 7: (S)-2-Aceto-2-hydroxybutanoate <=> (R)-3-Hydroxy-3-methyl-2-oxopentanoate (R05069, EC 1.1.1.86). Catalysed by ketol-acid reductoisomerase: ilvC.
Step 8: (R)-3-Hydroxy-3-methyl-2-oxopentanoate => (R)-2,3-Dihydroxy-3-methylpentanoate. (R)-2,3-Dihydroxy-3-methylpentanoate + NADP+ <=> (R)-3-Hydroxy-3-methyl-2-oxopentanoate + NADPH + H+ (R05068, EC 1.1.1.86). Catalysed by ketol-acid reductoisomerase: ilvC.
Step 9: (R)-2,3-Dihydroxy-3-methylpentanoate => (S)-3-Methyl-2-oxopentanoic acid. (R)-2,3-Dihydroxy-3-methylpentanoate <=> (S)-3-Methyl-2-oxopentanoic acid + H2O (R05070, EC 4.2.1.9). Catalysed by dihydroxy-acid dehydratase: ilvD.
Step 10: (S)-3-Methyl-2-oxopentanoic acid <=> L-Isoleucine. L-Isoleucine + 2-Oxoglutarate <=> (S)-3-Methyl-2-oxopentanoic acid + L-Glutamate (R02199, EC 2.6.1.42). Catalysed by branched-chain amino acid aminotransferase: KFB96_18645.

Reaction sequence 2
Step 1: L-Aspartate => 4-Phospho-L-aspartate. ATP + L-Aspartate <=> ADP + 4-Phospho-L-aspartate (R00480, EC 2.7.2.4). Catalysed by aspartate kinase: KFB96_04085.
Step 2: 4-Phospho-L-aspartate => L-Aspartate 4-semialdehyde. L-Aspartate 4-semialdehyde + Orthophosphate + NADP+ <=> 4-Phospho-L-aspartate + NADPH + H+ (R02291, EC 1.2.1.11). Catalysed by aspartate-semialdehyde dehydrogenase: asd (KFB96_00340).
Step 3: L-Aspartate 4-semialdehyde => (2S,4S)-4-Hydroxy-2,3,4,5-tetrahydrodipicolinate. L-Aspartate 4-semialdehyde + Pyruvate <=> (2S,4S)-4-Hydroxy-2,3,4,5-tetrahydrodipicolinate + H2O (R10147, EC 4.3.3.7). Catalysed by 4-hydroxy-tetrahydrodipicolinate synthase: KFB96_25155.
Step 4: (2S,4S)-4-Hydroxy-2,3,4,5-tetrahydrodipicolinate => 2,3,4,5-Tetrahydrodipicolinate. 2,3,4,5-Tetrahydrodipicolinate + NAD+ + H2O <=> (2S,4S)-4-Hydroxy-2,3,4,5-tetrahydrodipicolinate + NADH + H+ (R04198, EC 1.17.1.8). Catalysed by 4-hydroxy-tetrahydrodipicolinate reductase: dapB (KFB96_01330). Alternatively: 2,3,4,5-Tetrahydrodipicolinate + NADP+ + H2O <=> (2S,4S)-4-Hydroxy-2,3,4,5-tetrahydrodipicolinate + NADPH + H+ (R04199, EC 1.17.1.8). Catalysed by 4-hydroxy-tetrahydrodipicolinate reductase: dapB.
Step 5: 2,3,4,5-Tetrahydrodipicolinate => N-Succinyl-2-L-amino-6-oxoheptanedioate. Succinyl-CoA + 2,3,4,5-Tetrahydrodipicolinate + H2O <=> CoA + N-Succinyl-2-L-amino-6-oxoheptanedioate (R04365, EC 2.3.1.117). Catalysed by 2,3,4,5-tetrahydropyridine-2,6-dicarboxylate N-succinyltransferase: dapD (KFB96_05285).
Step 6: N-Succinyl-2-L-amino-6-oxoheptanedioate => N-Succinyl-LL-2,6-diaminoheptanedioate. N-Succinyl-LL-2,6-diaminoheptanedioate + 2-Oxoglutarate <=> N-Succinyl-2-L-amino-6-oxoheptanedioate + L-Glutamate (R04475, EC 2.6.1.17). Catalysed by acetylornithine/N-succinyldiaminopimelate aminotransferase: KFB96_15105; N-succinyldiaminopimelate aminotransferase: dapC (KFB96_05280).
Step 7: N-Succinyl-LL-2,6-diaminoheptanedioate => LL-2,6-Diaminoheptanedioate. N-Succinyl-LL-2,6-diaminoheptanedioate + H2O <=> Succinate + LL-2,6-Diaminoheptanedioate (R02734, EC 3.5.1.18). Catalysed by succinyl-diaminopimelate desuccinylase: dapE (KFB96_05295).
Step 8: LL-2,6-Diaminoheptanedioate <=> meso-2,6-Diaminoheptanedioate (R02735, EC 5.1.1.7). Catalysed by diaminopimelate epimerase: dapF (KFB96_14655).
Step 9: meso-2,6-Diaminoheptanedioate => L-Lysine. meso-2,6-Diaminoheptanedioate <=> L-Lysine + CO2 (R00451, EC 4.1.1.20). Catalysed by diaminopimelate decarboxylase: lysA (KFB96_14645).

Reaction sequence 3
Step 1: Phosphoenolpyruvate + D-Erythrose 4-phosphate => 2-Dehydro-3-deoxy-D-arabino-heptonate 7-phosphate. Phosphoenolpyruvate + D-Erythrose 4-phosphate + H2O <=> 2-Dehydro-3-deoxy-D-arabino-heptonate 7-phosphate + Orthophosphate (R01826, EC 2.5.1.54). Catalysed by 3-deoxy-7-phosphoheptulonate synthase: KFB96_01200, KFB96_14880, KFB96_22300.
Step 2: 2-Dehydro-3-deoxy-D-arabino-heptonate 7-phosphate => 3-Dehydroquinate. 2-Dehydro-3-deoxy-D-arabino-heptonate 7-phosphate <=> 3-Dehydroquinate + Orthophosphate (R03083, EC 4.2.3.4). Catalysed by 3-dehydroquinate synthase: KFB96_06500, aroB (KFB96_16680).
Step 3: 3-Dehydroquinate => 3-Dehydroshikimate. 3-Dehydroquinate <=> 3-Dehydroshikimate + H2O (R03084, EC 4.2.1.10). Catalysed by 3-dehydroquinate dehydratase II: aroQ (KFB96_18445).
Step 4: 3-Dehydroshikimate => Shikimate. Shikimate + NADP+ <=> 3-Dehydroshikimate + NADPH + H+ (R02413, EC 1.1.1.25). Catalysed by shikimate dehydrogenase: aroE (KFB96_16395).
Step 5: Shikimate => Shikimate 3-phosphate. ATP + Shikimate <=> ADP + Shikimate 3-phosphate (R02412, EC 2.7.1.71). Catalysed by shikimate kinase: aroK (KFB96_16675).
Step 6: Shikimate 3-phosphate => 5-O-(1-Carboxyvinyl)-3-phosphoshikimate. Phosphoenolpyruvate + Shikimate 3-phosphate <=> Orthophosphate + 5-O-(1-Carboxyvinyl)-3-phosphoshikimate (R03460, EC 2.5.1.19). Catalysed by 3-phosphoshikimate 1-carboxyvinyltransferase: aroA (KFB96_11800).
Step 7: 5-O-(1-Carboxyvinyl)-3-phosphoshikimate => Chorismate. 5-O-(1-Carboxyvinyl)-3-phosphoshikimate <=> Chorismate + Orthophosphate (R01714, EC 4.2.3.5). Catalysed by chorismate synthase: aroC (KFB96_03430).

Reaction sequence 4 (genes listed for only part of it)
Step 1: 5-Phospho-alpha-D-ribose 1-diphosphate => 1-(5-Phospho-D-ribosyl)-ATP. 1-(5-Phospho-D-ribosyl)-ATP + Diphosphate <=> ATP + 5-Phospho-alpha-D-ribose 1-diphosphate (R01071, EC 2.4.2.17). Catalysed by ATP phosphoribosyltransferase: KFB96_08865, KFB96_15430; ATP phosphoribosyltransferase regulatory subunit: KFB96_02265.
Step 2: 1-(5-Phospho-D-ribosyl)-ATP => Phosphoribosyl-AMP. 1-(5-Phospho-D-ribosyl)-ATP + H2O <=> Phosphoribosyl-AMP + Diphosphate (R04035, EC 3.6.1.31). Catalysed by phosphoribosyl-ATP pyrophosphohydrolase: KFB96_19125.
Step 3: Phosphoribosyl-AMP => 5-(5-Phospho-D-ribosylaminoformimino)-1-(5-phosphoribosyl)-imidazole-4-carboxamide. Phosphoribosyl-AMP + H2O <=> 5-(5-Phospho-D-ribosylaminoformimino)-1-(5-phosphoribosyl)-imidazole-4-carboxamide (R04037, EC 3.5.4.19). Catalysed by phosphoribosyl-AMP cyclohydrolase: hisI (KFB96_19120).
Step 4: 5-(5-Phospho-D-ribosylaminoformimino)-1-(5-phosphoribosyl)-imidazole-4-carboxamide <=> N-(5'-Phospho-D-1'-ribulosylformimino)-5-amino-1-(5''-phospho-D-ribosyl)-4-imidazolecarboxamide (R04640, EC 5.3.1.16). Catalysed by phosphoribosylformimino-5-aminoimidazole carboxamide ribotide isomerase: hisA (KFB96_19115).
Step 5: N-(5'-Phospho-D-1'-ribulosylformimino)-5-amino-1-(5''-phospho-D-ribosyl)-4-imidazolecarboxamide => D-erythro-1-(Imidazol-4-yl)glycerol 3-phosphate. N-(5'-Phospho-D-1'-ribulosylformimino)-5-amino-1-(5''-phospho-D-ribosyl)-4-imidazolecarboxamide + L-Glutamine <=> D-erythro-1-(Imidazol-4-yl)glycerol 3-phosphate + 1-(5'-Phosphoribosyl)-5-amino-4-imidazolecarboxamide + L-Glutamate (R04558, EC 4.3.2.10). Catalysed by imidazole glycerol-phosphate synthase: hisF (KFB96_02470).
Step 6: D-erythro-1-(Imidazol-4-yl)glycerol 3-phosphate => 3-(Imidazol-4-yl)-2-oxopropyl phosphate. D-erythro-1-(Imidazol-4-yl)glycerol 3-phosphate <=> 3-(Imidazol-4-yl)-2-oxopropyl phosphate + H2O (R03457, EC 4.2.1.19). Catalysed by imidazoleglycerol-phosphate dehydratase: hisB (KFB96_19110).
Step 7: 3-(Imidazol-4-yl)-2-oxopropyl phosphate => L-Histidinol phosphate. L-Histidinol phosphate + 2-Oxoglutarate <=> 3-(Imidazol-4-yl)-2-oxopropyl phosphate + L-Glutamate (R03243, EC 2.6.1.9). Catalysed by histidinol-phosphate aminotransferase: KFB96_09620, KFB96_15420.
Step 8: L-Histidinol phosphate => L-Histidinol. Reaction R03013. No gene is listed for this step.
Step 9: L-Histidinol => L-Histidinal. L-Histidinol + NAD+ <=> L-Histidinal + NADH + H+ (R03012, EC 1.1.1.23). Catalysed by histidinol dehydrogenase: hisD (KFB96_15425).
Step 10: L-Histidinal => L-Histidine. L-Histidinal + H2O + NAD+ <=> L-Histidine + NADH + H+ (R01163, EC 1.1.1.23). Catalysed by histidinol dehydrogenase: hisD.

Reaction sequence 5
Step 1: Chorismate => Anthranilate. Chorismate + Ammonia <=> Anthranilate + Pyruvate + H2O (R00985, EC 4.1.3.27). Catalysed by anthranilate synthase component I: KFB96_15710; anthranilate synthase component II: KFB96_15690. Alternatively: Chorismate + L-Glutamine <=> Anthranilate + Pyruvate + L-Glutamate (R00986, EC 4.1.3.27). Catalysed by anthranilate synthase component I: KFB96_15710; anthranilate synthase component II: KFB96_15690.
Step 2: Anthranilate => N-(5-Phospho-D-ribosyl)anthranilate. N-(5-Phospho-D-ribosyl)anthranilate + Diphosphate <=> Anthranilate + 5-Phospho-alpha-D-ribose 1-diphosphate (R01073, EC 2.4.2.18). Catalysed by anthranilate phosphoribosyltransferase: trpD (KFB96_15685).
Step 3: N-(5-Phospho-D-ribosyl)anthranilate <=> 1-(2-Carboxyphenylamino)-1-deoxy-D-ribulose 5-phosphate (R03509, EC 5.3.1.24). Catalysed by phosphoribosylanthranilate isomerase: KFB96_00355.
Step 4: 1-(2-Carboxyphenylamino)-1-deoxy-D-ribulose 5-phosphate => Indoleglycerol phosphate. 1-(2-Carboxyphenylamino)-1-deoxy-D-ribulose 5-phosphate <=> Indoleglycerol phosphate + CO2 + H2O (R03508, EC 4.1.1.48). Catalysed by indole-3-glycerol phosphate synthase: trpC (KFB96_15680).
Step 5: Indoleglycerol phosphate => L-Tryptophan. L-Serine + Indoleglycerol phosphate <=> L-Tryptophan + D-Glyceraldehyde 3-phosphate + H2O (R02722, EC 4.2.1.20). Catalysed by tryptophan synthase alpha chain: trpA (KFB96_00365); tryptophan synthase beta chain: trpB (KFB96_00360); tryptophan synthase beta chain: KFB96_21070.

Reaction sequence 6
Step 1: L-Glutamate => N-Acetyl-L-glutamate. Acetyl-CoA + L-Glutamate <=> CoA + N-Acetyl-L-glutamate (R00259, EC 2.3.1.1). Catalysed by glutamate N-acetyltransferase / amino-acid N-acetyltransferase: argJ (KFB96_13645); amino-acid N-acetyltransferase: argA (KFB96_12710).
Step 2: N-Acetyl-L-glutamate => N-Acetyl-L-glutamate 5-phosphate. ATP + N-Acetyl-L-glutamate <=> ADP + N-Acetyl-L-glutamate 5-phosphate (R02649, EC 2.7.2.8). Catalysed by acetylglutamate kinase: argB (KFB96_17925).
Step 3: N-Acetyl-L-glutamate 5-phosphate => N-Acetyl-L-glutamate 5-semialdehyde. N-Acetyl-L-glutamate 5-semialdehyde + Orthophosphate + NADP+ <=> N-Acetyl-L-glutamate 5-phosphate + NADPH + H+ (R03443, EC 1.2.1.38). Catalysed by N-acetyl-gamma-glutamyl-phosphate reductase: KFB96_20030.
Step 4: N-Acetyl-L-glutamate 5-semialdehyde => N-Acetylornithine. N-Acetylornithine + 2-Oxoglutarate <=> N-Acetyl-L-glutamate 5-semialdehyde + L-Glutamate (R02283, EC 2.6.1.11). Catalysed by acetylornithine/N-succinyldiaminopimelate aminotransferase: KFB96_15105.
Step 5: N-Acetylornithine => L-Ornithine. N-Acetylornithine + H2O <=> Acetate + L-Ornithine (R00669, EC 3.5.1.16). Catalysed by acetylornithine deacetylase: argE (KFB96_14325). Alternatively: N-Acetylornithine + L-Glutamate <=> L-Ornithine + N-Acetyl-L-glutamate (R02282, EC 2.3.1.35). Catalysed by glutamate N-acetyltransferase / amino-acid N-acetyltransferase: argJ.

Reaction sequence 7
Step 1: Glycerone phosphate <=> D-Glyceraldehyde 3-phosphate. D-Glyceraldehyde 3-phosphate <=> Glycerone phosphate (R01015, EC 5.3.1.1). Catalysed by triosephosphate isomerase (TIM): tpiA (KFB96_25070).
Step 2: D-Glyceraldehyde 3-phosphate <=> 3-Phospho-D-glyceroyl phosphate. D-Glyceraldehyde 3-phosphate + Orthophosphate + NAD+ <=> 3-Phospho-D-glyceroyl phosphate + NADH + H+ (R01061, EC 1.2.1.12). Catalysed by glyceraldehyde 3-phosphate dehydrogenase (phosphorylating): gap (KFB96_12375).
Step 3: 3-Phospho-D-glyceroyl phosphate <=> 3-Phospho-D-glycerate. ATP + 3-Phospho-D-glycerate <=> ADP + 3-Phospho-D-glyceroyl phosphate (R01512, EC 2.7.2.3). Catalysed by phosphoglycerate kinase: KFB96_12385.
Step 4: 3-Phospho-D-glycerate <=> 2-Phospho-D-glycerate. 2-Phospho-D-glycerate <=> 3-Phospho-D-glycerate (R01518, EC 5.4.2.11, 5.4.2.12). Catalysed by 2,3-bisphosphoglycerate-independent phosphoglycerate mutase: gpmI (KFB96_10590); 2,3-bisphosphoglycerate-dependent phosphoglycerate mutase: KFB96_15255.
Step 5: 2-Phospho-D-glycerate <=> Phosphoenolpyruvate. 2-Phospho-D-glycerate <=> Phosphoenolpyruvate + H2O (R00658, EC 4.2.1.11). Catalysed by enolase 1/2/3: eno (KFB96_23655).
Step 6: Phosphoenolpyruvate => Pyruvate. ATP + Pyruvate <=> ADP + Phosphoenolpyruvate (R00200, EC 2.7.1.40). Catalysed by pyruvate kinase: pyk (KFB96_05690), pyk (KFB96_12390).

Reaction sequence 8
Step 1: D-Fructose 6-phosphate + D-Glyceraldehyde 3-phosphate <=> D-Erythrose 4-phosphate + D-Xylulose 5-phosphate (R01067, EC 2.2.1.1). Catalysed by transketolase: tkt (KFB96_12370).
Step 2: D-Erythrose 4-phosphate + D-Fructose 6-phosphate <=> Sedoheptulose 7-phosphate + D-Glyceraldehyde 3-phosphate. Sedoheptulose 7-phosphate + D-Glyceraldehyde 3-phosphate <=> D-Erythrose 4-phosphate + D-Fructose 6-phosphate (R08575, EC 2.2.1.2). Catalysed by transaldolase: tal (KFB96_13935).
Step 3: Sedoheptulose 7-phosphate + D-Glyceraldehyde 3-phosphate <=> D-Ribose 5-phosphate + D-Xylulose 5-phosphate (R01641, EC 2.2.1.1). Catalysed by transketolase: tkt.
Step 4: D-Xylulose 5-phosphate <=> D-Ribulose 5-phosphate. D-Ribulose 5-phosphate <=> D-Xylulose 5-phosphate (R01529, EC 5.1.3.1). Catalysed by ribulose-phosphate 3-epimerase: rpe (KFB96_15720).
Step 5: D-Ribulose 5-phosphate <=> D-Ribose 5-phosphate. D-Ribose 5-phosphate <=> D-Ribulose 5-phosphate (R01056, EC 5.3.1.6). Catalysed by ribose 5-phosphate isomerase A: rpiA (KFB96_15620).

Reaction sequence 9
Step 1: Pyruvate => (R)-2-Methylmalate. Acetyl-CoA + Pyruvate + H2O <=> (R)-2-Methylmalate + CoA (R07399, EC 2.3.3.21). Catalysed by (R)-citramalate synthase: KFB96_11970.
Step 2: (R)-2-Methylmalate => 2-Methylmaleate. (R)-2-Methylmalate <=> 2-Methylmaleate + H2O (R03896, EC 4.2.1.35). Catalysed by 3-isopropylmalate/(R)-2-methylmalate dehydratase large subunit: leuC (KFB96_00325); 3-isopropylmalate/(R)-2-methylmalate dehydratase small subunit: leuD (KFB96_00330).
Step 3: 2-Methylmaleate => D-erythro-3-Methylmalate. 2-Methylmaleate + H2O <=> D-erythro-3-Methylmalate (R03898, EC 4.2.1.35). Catalysed by 3-isopropylmalate/(R)-2-methylmalate dehydratase large subunit: leuC; 3-isopropylmalate/(R)-2-methylmalate dehydratase small subunit: leuD.
Step 4: D-erythro-3-Methylmalate => 2-Oxobutanoate. 2-Oxobutanoate + CO2 + NADH + H+ <=> D-erythro-3-Methylmalate + NAD+ (R00994, EC 1.1.1.85). Catalysed by 3-isopropylmalate dehydrogenase: leuB (KFB96_00335).

Reaction sequence 10
Step 1: 3-Phospho-D-glycerate <=> 3-Phosphonooxypyruvate. 3-Phospho-D-glycerate + NAD+ <=> 3-Phosphonooxypyruvate + NADH + H+ (R01513, EC 1.1.1.95). Catalysed by D-3-phosphoglycerate dehydrogenase / 2-oxoglutarate reductase: KFB96_09640.
Step 2: 3-Phosphonooxypyruvate <=> O-Phospho-L-serine. O-Phospho-L-serine + 2-Oxoglutarate <=> 3-Phosphonooxypyruvate + L-Glutamate (R04173, EC 2.6.1.52). Catalysed by phosphoserine aminotransferase: serC (KFB96_09645).
Step 3: O-Phospho-L-serine => L-Serine. O-Phospho-L-serine + H2O <=> L-Serine + Orthophosphate (R00582, EC 3.1.3.3). Catalysed by phosphoserine phosphatase: serB (KFB96_12100).

Reaction sequence 11
Step 1: L-Glutamate => L-Glutamyl 5-phosphate. ATP + L-Glutamate <=> ADP + L-Glutamyl 5-phosphate (R00239, EC 2.7.2.11). Catalysed by glutamate 5-kinase: KFB96_12060.
Step 2: L-Glutamyl 5-phosphate => L-Glutamate 5-semialdehyde. L-Glutamate 5-semialdehyde + Orthophosphate + NADP+ <=> L-Glutamyl 5-phosphate + NADPH + H+ (R03313, EC 1.2.1.41). Catalysed by glutamate-5-semialdehyde dehydrogenase: KFB96_19795.
Step 3: L-Glutamate 5-semialdehyde => (S)-1-Pyrroline-5-carboxylate. L-Glutamate 5-semialdehyde <=> (S)-1-Pyrroline-5-carboxylate + H2O (R03314). Non-enzymatic.
Step 4: (S)-1-Pyrroline-5-carboxylate => L-Proline. L-Proline + NADP+ <=> (S)-1-Pyrroline-5-carboxylate + NADPH + H+ (R01251, EC 1.5.1.2). Catalysed by pyrroline-5-carboxylate reductase: KFB96_17895.

Reaction sequence 12
Step 1: Carbamoyl phosphate + L-Ornithine => L-Citrulline. Carbamoyl phosphate + L-Ornithine <=> Orthophosphate + L-Citrulline (R01398, EC 2.1.3.3). Catalysed by ornithine carbamoyltransferase: argF (KFB96_15100).
Step 2: L-Citrulline + L-Aspartate => N-(L-Arginino)succinate. ATP + L-Citrulline + L-Aspartate <=> AMP + Diphosphate + N-(L-Arginino)succinate (R01954, EC 6.3.4.5). Catalysed by argininosuccinate synthase: KFB96_11925.
Step 3: N-(L-Arginino)succinate => L-Arginine + Fumarate. N-(L-Arginino)succinate <=> Fumarate + L-Arginine (R01086, EC 4.3.2.1). Catalysed by argininosuccinate lyase: argH (KFB96_14375).

Reaction sequence 13 (genes listed for only part of it)
Step 1: L-Aspartate => 4-Phospho-L-aspartate. Reaction R00480 (KFB96_04085), as in step 1 of reaction sequence 2.
Step 2: 4-Phospho-L-aspartate => L-Aspartate 4-semialdehyde. Reaction R02291 (asd), as in step 2 of reaction sequence 2.
Step 3: L-Aspartate 4-semialdehyde => L-Homoserine. L-Homoserine + NAD+ <=> L-Aspartate 4-semialdehyde + NADH + H+ (R01773, EC 1.1.1.3). Catalysed by homoserine dehydrogenase: KFB96_02105. Alternatively: L-Homoserine + NADP+ <=> L-Aspartate 4-semialdehyde + NADPH + H+ (R01775, EC 1.1.1.3). Catalysed by homoserine dehydrogenase: KFB96_02105.
Step 4: L-Homoserine => O-Succinyl-L-homoserine. Succinyl-CoA + L-Homoserine <=> CoA + O-Succinyl-L-homoserine (R01777, EC 2.3.1.46). Catalysed by homoserine O-succinyltransferase/O-acetyltransferase: KFB96_10130.
Step 5: O-Succinyl-L-homoserine => L-Cystathionine. Reaction R03260. No gene is listed for this step.
Step 6: From the product of step 3: L-Homoserine => O-Phospho-L-homoserine. Reaction R01771. No gene is listed for this step.
Step 7: O-Phospho-L-homoserine => L-Cystathionine. Reaction R13363. No gene is listed for this step.
Step 8: L-Cystathionine => L-Homocysteine. Reaction R01286. No gene is listed for this step.
Step 9: L-Homocysteine => L-Methionine. 5-Methyltetrahydrofolate + L-Homocysteine <=> Tetrahydrofolate + L-Methionine (R00946, EC 2.1.1.13). Catalysed by 5-methyltetrahydrofolate--homocysteine methyltransferase: KFB96_12165, metH (KFB96_14030).

Reaction sequence 14
Step 1: Chorismate <=> Prephenate (R01715, EC 5.4.99.5). Catalysed by chorismate mutase / prephenate dehydratase: pheA (KFB96_09635).
Step 2: Prephenate => 3-(4-Hydroxyphenyl)pyruvate. Prephenate + NAD+ <=> 3-(4-Hydroxyphenyl)pyruvate + CO2 + NADH + H+ (R01728, EC 1.3.1.12). Catalysed by prephenate dehydrogenase: KFB96_09615.
Step 3: 3-(4-Hydroxyphenyl)pyruvate => L-Tyrosine. L-Tyrosine + 2-Oxoglutarate <=> 3-(4-Hydroxyphenyl)pyruvate + L-Glutamate (R00734, EC 2.6.1.1, 2.6.1.9). Catalysed by aspartate aminotransferase: KFB96_14850; histidinol-phosphate aminotransferase: KFB96_09620, KFB96_15420.

Reaction sequence 15 (genes listed for only part of it)
Step 1: D-Ribulose 5-phosphate + Formaldehyde <=> D-arabino-Hex-3-ulose 6-phosphate. Reaction R05338. No gene is listed for this step.
Step 2: D-arabino-Hex-3-ulose 6-phosphate <=> D-Fructose 6-phosphate. Reaction R05339. No gene is listed for this step.
Step 3: D-Fructose 6-phosphate <=> D-Fructose 1,6-bisphosphate. ATP + D-Fructose 6-phosphate <=> ADP + D-Fructose 1,6-bisphosphate (R00756, EC 2.7.1.11). Catalysed by ATP-dependent phosphofructokinase / diphosphate-dependent phosphofructokinase: KFB96_15570.
Step 4: D-Fructose 1,6-bisphosphate <=> D-Glyceraldehyde 3-phosphate. D-Fructose 1,6-bisphosphate <=> Glycerone phosphate + D-Glyceraldehyde 3-phosphate (R01068, EC 4.1.2.13). Catalysed by fructose-bisphosphate aldolase, class II: fba (KFB96_12395).

Reaction sequence 16 (genes listed for only part of it)
Step 1: Oxaloacetate + Acetyl-CoA => Citrate. Citrate + CoA <=> Acetyl-CoA + H2O + Oxaloacetate (R00351, EC 2.3.3.1, 2.3.3.5). Catalysed by citrate synthase: KFB96_11515, KFB96_16640; 2-methylcitrate synthase: prpC (KFB96_19975).
Step 2: Citrate => Isocitrate. Reaction R01325 then R01900 or R01324. No gene is listed for this step.
Step 3: Isocitrate => 2-Oxoglutarate. Isocitrate + NADP+ <=> Oxalosuccinate + NADPH + H+ (R01899, EC 1.1.1.42). Catalysed by isocitrate dehydrogenase: icd (KFB96_11480). Then: Oxalosuccinate <=> 2-Oxoglutarate + CO2 (R00268, EC 1.1.1.42). Catalysed by isocitrate dehydrogenase: icd. Alternatively: Isocitrate + NADP+ <=> 2-Oxoglutarate + CO2 + NADPH + H+ (R00267, EC 1.1.1.42). Catalysed by isocitrate dehydrogenase: icd.

Further reactions
  N-Acetyl-L-citrulline => L-Citrulline. N-Acetyl-L-citrulline + H2O <=> Acetate + L-Citrulline (R09107, EC 3.5.1.16). Catalysed by acetylornithine deacetylase: argE.
  L-Threonine => 2-Oxobutanoate. L-Threonine <=> 2-Oxobutanoate + Ammonia (R00996, EC 4.3.1.19). Catalysed by threonine dehydratase: ilvA (KFB96_15615).
  L-Methionine => S-Adenosyl-L-methionine. Orthophosphate + Diphosphate + S-Adenosyl-L-methionine <=> ATP + L-Methionine + H2O (R00177, EC 2.5.1.6). Catalysed by S-adenosylmethionine synthetase: metK (KFB96_12360).
  O-Phospho-L-homoserine => L-Threonine. O-Phospho-L-homoserine + H2O <=> L-Threonine + Orthophosphate (R01466, EC 4.2.3.1). Catalysed by threonine synthase: KFB96_11975.
  Prephenate => Phenylpyruvate. Prephenate <=> Phenylpyruvate + H2O + CO2 (R01373, EC 4.2.1.51). Catalysed by chorismate mutase / prephenate dehydratase: pheA.
  Phenylpyruvate => L-Phenylalanine. L-Phenylalanine + 2-Oxoglutarate <=> Phenylpyruvate + L-Glutamate (R00694, EC 2.6.1.1, 2.6.1.9). Catalysed by aspartate aminotransferase: KFB96_14850; histidinol-phosphate aminotransferase: KFB96_09620, KFB96_15420.
  L-Arogenate => L-Phenylalanine. L-Arogenate <=> L-Phenylalanine + H2O + CO2 (R00691, EC 4.2.1.51). Catalysed by chorismate mutase / prephenate dehydratase: pheA.
  L-Serine => O-Acetyl-L-serine. L-Serine + Acetyl-CoA <=> O-Acetyl-L-serine + CoA (R00586, EC 2.3.1.30). Catalysed by serine O-acetyltransferase: cysE (KFB96_20870).
  D-Ribose 5-phosphate => 5-Phospho-alpha-D-ribose 1-diphosphate. ATP + D-Ribose 5-phosphate <=> AMP + 5-Phospho-alpha-D-ribose 1-diphosphate (R01049, EC 2.7.6.1). Catalysed by ribose-phosphate pyrophosphokinase: KFB96_09920.
  Pyruvate => Oxaloacetate. ATP + Pyruvate + HCO3- <=> ADP + Orthophosphate + Oxaloacetate (R00344, EC 6.4.1.1). Catalysed by pyruvate carboxylase subunit A: KFB96_23175; pyruvate carboxylase subunit B: oadA (KFB96_23185).
  3-Methyl-2-oxobutanoic acid => alpha-Isopropylmalate. alpha-Isopropylmalate + CoA <=> Acetyl-CoA + 3-Methyl-2-oxobutanoic acid + H2O (R01213, EC 2.3.3.13). Catalysed by 2-isopropylmalate synthase: leuA (KFB96_08800), KFB96_13825.
  alpha-Isopropylmalate => (2R,3S)-3-Isopropylmalate. (2R,3S)-3-Isopropylmalate <=> alpha-Isopropylmalate (R10170, EC 4.2.1.33). Catalysed by 3-isopropylmalate/(R)-2-methylmalate dehydratase large subunit: leuC; 3-isopropylmalate/(R)-2-methylmalate dehydratase small subunit: leuD.
  (2R,3S)-3-Isopropylmalate => 4-Methyl-2-oxopentanoate. (2R,3S)-3-Isopropylmalate + NAD+ <=> 4-Methyl-2-oxopentanoate + CO2 + NADH + H+ (R10052, EC 1.1.1.85). Catalysed by 3-isopropylmalate dehydrogenase: leuB.
  L-Aspartate <=> Oxaloacetate. L-Aspartate + 2-Oxoglutarate <=> Oxaloacetate + L-Glutamate (R00355, EC 2.6.1.1). Catalysed by aspartate aminotransferase: KFB96_14850.
  L-Aspartate => L-Asparagine. ATP + L-Aspartate + L-Glutamine + H2O <=> AMP + Diphosphate + L-Asparagine + L-Glutamate (R00578, EC 6.3.5.4). Catalysed by asparagine synthase (glutamine-hydrolysing): KFB96_01210, KFB96_06060, asnB (KFB96_07605), asnB (KFB96_14395), KFB96_18680.
  L-Glutamate => L-Glutamine. ATP + L-Glutamate + Ammonia <=> ADP + Orthophosphate + L-Glutamine (R00253, EC 6.3.1.2). Catalysed by glutamine synthetase: glnA (KFB96_16835).
  L-Glutamine => L-Glutamate. 2 L-Glutamate + NADP+ <=> L-Glutamine + 2-Oxoglutarate + NADPH + H+ (R00114, EC 1.4.1.13). Catalysed by glutamate synthase (NADPH) large chain: gltB (KFB96_16685); glutamate synthase (NADPH) small chain: KFB96_16690.
  Glycine <=> L-Serine. 5,10-Methylenetetrahydrofolate + Glycine + H2O <=> Tetrahydrofolate + L-Serine (R00945, EC 2.1.2.1). Catalysed by glycine hydroxymethyltransferase: KFB96_01820.
  L-Serine => Pyruvate. L-Serine <=> Pyruvate + Ammonia (R00220, EC 4.3.1.19). Catalysed by threonine dehydratase: ilvA.
  (S)-1-Pyrroline-5-carboxylate => L-Proline. L-Proline + NAD+ <=> (S)-1-Pyrroline-5-carboxylate + NADH + H+ (R01248, EC 1.5.1.2). Catalysed by pyrroline-5-carboxylate reductase: KFB96_17895.
  O-Acetyl-L-serine => S-Sulfo-L-cysteine. O-Acetyl-L-serine + Thiosulfate <=> S-Sulfo-L-cysteine + Acetate (R03132, EC 2.5.1.144). Catalysed by S-sulfo-L-cysteine synthase (O-acetyl-L-serine-dependent): cysM (KFB96_02390).
  L-Histidinol => L-Histidine. L-Histidinol + 2 NAD+ + H2O <=> L-Histidine + 2 NADH + 2 H+ (R01158, EC 1.1.1.23). Catalysed by histidinol dehydrogenase: hisD.
  L-Leucine <=> 4-Methyl-2-oxopentanoate. L-Leucine + 2-Oxoglutarate <=> 4-Methyl-2-oxopentanoate + L-Glutamate (R01090, EC 2.6.1.42). Catalysed by branched-chain amino acid aminotransferase: KFB96_18645.

The pathway described above: Biosynthesis of amino acids - Thiocapsa sp. M50B4
KEGG pathway thim01230
Class: Pathway map

Modules complete in this genome
  Valine/isoleucine biosynthesis, pyruvate => valine / 2-oxobutanoate => isoleucine (M00019)
  Serine biosynthesis, glycerate-3P => serine (M00020)
  Shikimate pathway, phosphoenolpyruvate + erythrose-4P => chorismate (M00022)
  Tryptophan biosynthesis, chorismate => tryptophan (M00023)
  Histidine biosynthesis, PRPP => histidine (M00026)
  Ornithine biosynthesis, glutamate => ornithine (M00028)
  Glycolysis, core module involving three-carbon compounds (M00002)
  PRPP biosynthesis, ribose-5P => PRPP (M00005)
  Pentose phosphate pathway, non-oxidative phase, fructose-6P => ribose-5P (M00007)
  Proline biosynthesis, glutamate => proline (M00015)
  Lysine biosynthesis, succinyl-DAP pathway, aspartate => lysine (M00016)
  Isoleucine biosynthesis, pyruvate => 2-oxobutanoate (M00535)
  Isoleucine biosynthesis, threonine => 2-oxobutanoate => isoleucine (M00570)
  Leucine biosynthesis, 2-oxoisovalerate => 2-oxoisocaproate (M00432)
  Arginine biosynthesis, ornithine => arginine (M00844)
